TBE6-bin-03_model_KBase_model (celawson87/reverseEcology): genome-scale metabolic model of an organism or community that the file does not name
File TBE6-bin-03.xml in the GitHub repository celawson87/reverseEcology.

The model has 729 reactions, 936 metabolites and 474 genes. Metabolites by compartment: cytosol_0 876, extracellular_0 60.
The model file names no subsystems; reactions are grouped by the subsystem or pathway that their identifiers have in BiGG, VMH, KEGG or MetaCyc, so a group may be only a fragment of its pathway.

Subsystems (reactions, genes):
- Reactions with no subsystem: 259, 186
- Transport: 34, 42
- Exchange and demand reactions: 32, 0
- Fatty acid biosynthesis: 26, 13
- Pyrimidine metabolism: 25, 32
- Purine metabolism: 23, 26
- Metabolism of xenobiotics by cytochrome P450: 18, 2
- Phenylalanine, tyrosine and tryptophan biosynthesis: 18, 22
- Glycine, serine and threonine metabolism: 18, 20
- Glycolysis / Gluconeogenesis: 13, 21
- Arginine and proline metabolism: 13, 13
- Histidine metabolism: 11, 14
- Alanine, aspartate and glutamate metabolism: 11, 18
- Folate biosynthesis: 10, 9
- Vitamin B6 metabolism: 10, 6
- Pantothenate and CoA biosynthesis: 9, 8
- Citrate cycle (TCA cycle): 9, 11
- Porphyrin and chlorophyll metabolism: 8, 11
- Cysteine and methionine metabolism: 8, 11
- Lipopolysaccharide biosynthesis: 8, 14
- Peptidoglycan biosynthesis: 7, 6
- One carbon pool by folate: 7, 7
- Fatty acid elongation: 7, 4
- Terpenoid backbone biosynthesis: 6, 8
- Anthocyanin biosynthesis: 6, 1
- Glyoxylate and dicarboxylate metabolism: 6, 9
- Valine, leucine and isoleucine biosynthesis: 5, 4
- Lysine biosynthesis: 5, 4
- Glutathione metabolism: 4, 7
- Glycerophospholipid metabolism: 4, 4
- Phenylpropanoid biosynthesis: 4, 1
- Valine, leucine and isoleucine degradation: 4, 7
- Pyruvate metabolism: 4, 5
- Pentose phosphate pathway: 4, 5
- Nicotinate and nicotinamide metabolism: 4, 4
- Ubiquinone and other terpenoid-quinone biosynthesis: 4, 5
- Propanoate metabolism: 4, 4
- Amino sugar and nucleotide sugar metabolism: 4, 5
- Lysine degradation: 3, 3
- Pentose and glucuronate interconversions: 3, 4
- Riboflavin metabolism: 3, 2
- Thiamine metabolism: 3, 3
- D-Glutamine and D-glutamate metabolism: 3, 5
- beta-Alanine metabolism: 3, 4
- Biotin metabolism: 3, 4
- Taurine and hypotaurine metabolism: 2, 2
- Starch and sucrose metabolism: 2, 2
- Carbon fixation pathways in prokaryotes: 2, 12
- Steroid biosynthesis: 2, 1
- Ether lipid metabolism: 2, 1
- Butanoate metabolism: 2, 4
- Synthesis and degradation of ketone bodies: 2, 4
- Carotenoid biosynthesis: 2, 2
- Zeatin biosynthesis: 2, 2
- long-chain fatty acid activation: 2, 3
- Benzoate degradation: 1, 2
- Flavone and flavonol biosynthesis: 1, 1
- superpathway of purines degradation in plants: 1, 1
- Drug metabolism - cytochrome P450: 1, 2
- superpathway of (Kdo)2-lipid A biosynthesis: 1, 1
- (aminomethyl)phosphonate degradation: 1, 2
- pyruvate fermentation to opines: 1, 1
- Fatty Acid Degradation: 1, 1
- Methane metabolism: 1, 3
- Cyanoamino acid metabolism: 1, 1
- superpathway of phospholipid biosynthesis I (bacteria): 1, 2
- Clavulanic acid biosynthesis: 1, 2
- acetyl-CoA fermentation to butanoate II: 1, 2
- superpathway of chorismate metabolism: 1, 1
- Nitrogen metabolism: 1, 1
- Carbon fixation in photosynthetic organisms: 1, 1
- rubber biosynthesis: 1, 2
- sophoraflavanone G biosynthesis: 1, 3
- Fluorobenzoate degradation: 1, 2
- Inositol phosphate metabolism: 1, 3
- ATP biosynthesis: 1, 5
- Caprolactam degradation: 1, 2
- Retinol metabolism: 1, 3
- ophiobolin F biosynthesis: 1, 1
- aerobic respiration I (cytochrome c): 1, 9
- Glycosphingolipid biosynthesis - ganglio series: 1, 1
- Sesquiterpenoid and triterpenoid biosynthesis: 1, 2
- superpathway of cytosolic glycolysis (plants), pyruvate dehydrogenase and TCA cycle: 1, 4
- Drug metabolism - other enzymes: 1, 3
- Galactose metabolism: 1, 1
- superpathway of histidine, purine, and pyrimidine biosynthesis: 1, 2
- Aminobenzoate degradation: 1, 2
- L-cysteine degradation III: 1, 2
- beta-alanine biosynthesis II: 1, 1
- Glycerolipid metabolism: 1, 1
- Phenylalanine metabolism: 1, 2

Biomass reaction GramNegativeBiomass auto biomass: 0.0250106 Peptidoglycan polymer (n subunits) + 0.00309647 Ca2+ + 0.00309647 Zn2+ + 0.0472019 L-Tryptophan + 0.010648 Diisoheptadecanoylphosphatidylethanolamine + 0.00309647 Heme + 0.00309647 2-Demethylmenaquinone 8 + 0.00309647 TPP + 0.285438 L-Lysine + 0.00309647 Putrescine + 0.00309647 NAD + DNA replication + 0.00309647 Riboflavin + 0.00309647 Ubiquinone-8 + 0.010648 Dianteisoheptadecanoylphosphatidylethanolamine + Protein biosynthesis + RNA transcription + 0.0792636 L-Histidine + 0.246697 L-Arginine + 0.00309647 Cl- + 0.184355 L-Proline + 0.00309647 Pyridoxal phosphate + 0.010648 phosphatidylethanolamine dioctadecanoyl + 0.219088 L-Glutamine + 0.010648 Anteisoheptadecanoylcardiolipin (B. subtilis) + 0.375389 L-Leucine + 0.241799 L-Isoleucine + 0.00309647 S-Adenosyl-L-methionine + 0.219088 L-Glutamate + 0.00309647 Spermidine + 0.010648 Stearoylcardiolipin (B. subtilis) + 0.427934 L-Alanine + 0.00309647 CoA + 0.200831 L-Aspartate + 0.0908319 UTP + 0.0250106 core oligosaccharide lipid A + 0.010648 Diisoheptadecanoylphosphatidylglycerol + 0.0250106 Bactoprenyl diphosphate + 35.5403 H2O + 0.00309647 5-Methyltetrahydrofolate + 0.00309647 Calomide + 0.00309647 Sulfate + 0.0160207 TTP + 0.0841036 CTP + 0.154519 L-Phenylalanine + 0.200831 L-Asparagine + 0.00309647 K+ + 0.00309647 Mn2+ + 0.00309647 NADP + 0.00309647 Fe2+ + 0.00309647 Menaquinone 8 + 0.010648 Dianteisoheptadecanoylphosphatidylglycerol + 0.352233 L-Valine + 0.00309647 10-Formyltetrahydrofolate + 0.0160207 dGTP + 0.50987 Glycine + 0.00309647 GSH + 0.00309647 Siroheme + 0.00309647 FAD + 0.00309647 fe3 + 0.179456 L-Serine + 0.211073 L-Threonine + 0.010648 Phosphatidylglycerol dioctadecanoyl + 0.135407 GTP + 0.0160207 dATP + 0.00309647 Mg + 0.00309647 ACP + 0.00309647 Tetrahydrofolate + 0.120677 L-Tyrosine + 40.1102 ATP + 0.010648 Isoheptadecanoylcardiolipin (B. subtilis) + 0.00309647 Co2+ + 0.127801 L-Methionine + 0.0761465 L-Cysteine + 0.0160207 dCTP + 0.00309647 Cu2+ => 0.0250106 Peptidoglycan polymer (n-1 subunits) + 40 ADP + 0.484601 PPi + 0.00309647 Dimethylbenzimidazole + 39.9969 Phosphate + 0.00309647 apo-ACP + 0.00309647 Cobinamide + 40 H+ + Biomass